De Novo Triacylglycerol Biosynthesis TG(22:0/a-15:0/a-21:0) (SMP0036378, PW037280)

Organism: Homo sapiens
Category: Metabolic

Summary:
A triglyceride (TG, triacylglycerol, TAG, or triacylglyceride) is an ester derived from glycerol and three fatty acids. Triglycerides are the main constituents of body fat in humans and other animals, as well as vegetable fat. They are also present in the blood to enable the bidirectional transference of adipose fat and blood glucose from the liver, and are a major component of human skin oils. (Wikipedia) De novo biosynthesis of triglycerides is also known as the phosphatidic acid pathway, and it is mainly associated with the liver and adipose tissue. All membrane-localized enzymes are coloured dark green in the image. First, dihydroxyacetone phosphate (or glycerone phosphate) from glycolysis is used by the cytosolic enzyme glycerol-3-phosphate dehydrogenase [NAD(+)] to synthesize sn-glycerol 3-phosphate. Second, the mitochondrial outer membrane enzyme glycerol-3-phosphate acyltransferase esterifies an acyl-group to the sn-1 position of sn-glycerol 3-phosphate to form 1-acyl-sn-glycerol 3-phosphate (lysophosphatidic acid or LPA). The next three steps are localized to the endoplasmic reticulum membrane. The enzyme 1-acyl-sn-glycerol-3-phosphate acyltransferase converts LPA into phosphatidic acid (1,2-diacyl-sn-glycerol 3-phosphate) by esterifying an acyl-group to the sn-2 position of the glycerol backbone. Next, magnesium-dependent phosphatidate phosphatase catalyzes the conversion of phosphatidic acid into diacylglycerol. Last, the enzyme diacylglycerol O-acyltransferase synthesizes triacylglycerol from diacylglycerol and a fatty acyl-CoA.

Steps:
1. NADH + Dihydroxyacetone phosphate + Hydrogen Ion => NAD + Glycerol 3-phosphate; enzyme: Glycerol-3-phosphate dehydrogenase [NAD(+)], cytoplasmic (GPD1)
2. Docosanoyl-CoA + Glycerol 3-phosphate => Coenzyme A + LPA(22:0/0:0); enzyme: Glycerol-3-phosphate acyltransferase 1, mitochondrial (GPAM)
3. Anteisopentadecanoyl-CoA + LPA(22:0/0:0) => Coenzyme A + PA(22:0/a-15:0); enzyme: 1-acyl-sn-glycerol-3-phosphate acyltransferase alpha (AGPAT1)
4. Water + PA(22:0/a-15:0) => DG(22:0/a-15:0/0:0) + Phosphate; enzyme: Phosphatidate phosphatase LPIN1 (LPIN1)
5. Anteisoheneicosanoyl-CoA + DG(22:0/a-15:0/0:0) => Coenzyme A + TG(22:0/a-15:0/a-21:0); enzyme: Diacylglycerol O-acyltransferase 1 (DGAT1)

Linked pathways:
Glycolysis via Dihydroxyacetone phosphate

Proteins:
Glycerol-3-phosphate acyltransferase 1, mitochondrial (GPAM, Q9HCL2); Glycerol-3-phosphate dehydrogenase [NAD(+)], cytoplasmic (GPD1, P21695); 1-acyl-sn-glycerol-3-phosphate acyltransferase alpha (AGPAT1, Q99943); Diacylglycerol O-acyltransferase 1 (DGAT1, O75907); Phosphatidate phosphatase LPIN1 (LPIN1, Q14693)

Metabolites:
Anteisoheneicosanoyl-CoA; Anteisopentadecanoyl-CoA; Coenzyme A; DG(22:0/a-15:0/0:0); Dihydroxyacetone phosphate; Docosanoyl-CoA; Glycerol 3-phosphate; Hydrogen Ion; LPA(22:0/0:0); NAD; NADH; PA(22:0/a-15:0); Phosphate; TG(22:0/a-15:0/a-21:0); Water

References:
PMID 18238778, PMID 21873652, PMID 16214399, PMID 8944226, PMID 24549054, PMID 7772607, PMID 14702039, PMID 17974005